Inorganic Ion Transport and Metabolism in an organism or community that the file does not name
Subsystem of B_coprocola (behzadk/ParaGEM), a genome-scale metabolic model of an organism or community that the file does not name. It holds 22 reactions and 17 genes.
The model file names no subsystems; reactions are grouped by the subsystem or pathway that their identifiers have in BiGG, VMH, KEGG or MetaCyc, so a group may be only a fragment of its pathway.

1. Chloride transport out via proton antiport (2:1) (periplasm) (CLt3_2pp)
   H+ [cytosol] + 2 Chloride [periplasm] => 2 Chloride [cytosol] + H+ [periplasm]
   Genes: EDV00803_1

2. Cobalt (Co+2) transport out via proton antiport (periplasm) (COBALT2t3pp)
   Co2+ [cytosol] + H+ [periplasm] => H+ [cytosol] + Co2+ [periplasm]
   Genes: EDV01532_1

3. Copper transport in via permease (no H+) (CU2tpp)
   Cu2+ [periplasm] => Cu2+ [cytosol]

4. Fe-enterobactin transport via ABC system (periplasm) (FEENTERabcpp), EC 3.6.3.34
   ATP [cytosol] + H2O [cytosol] + Fe-enterobactin [periplasm] => ADP [cytosol] + Fe-enterobactin [cytosol] + H+ [cytosol] + Phosphate [cytosol]

5. Fe-enterobactin reduction (Fe(III)-unloading) (FEENTERR2)
   2 Fe-enterobactin + Reduced FMN => 2 Enterochelin + 2 Fe2+ + FMN + 2 H+  (cytosol)

6. Iron (Fe+2) transport out via proton antiport (periplasm) (FE2t3pp)
   Fe2+ [cytosol] + H+ [periplasm] => H+ [cytosol] + Fe2+ [periplasm]
   Genes: EDV01532_1

7. Iron (II) transport via ABC system (periplasm) (FE2abcpp)
   ATP [cytosol] + H2O [cytosol] + Fe2+ [periplasm] => ADP [cytosol] + Fe2+ [cytosol] + H+ [cytosol] + Phosphate [cytosol]
   Genes: EDV00053_1

8. Enterochelin transport (secretion periplasm) (FEENTERtex)
   Enterochelin [periplasm] + H+ [periplasm] => H+ [cytosol] + Enterochelin [extracellular space]
   Genes: EDV00680_1

9. Magnesium (Mg+2) ABC transporter (ubtake, periplasm) (MG2uabcpp), EC 3.6.3.2
   ATP [cytosol] + H2O [cytosol] + Magnesium [periplasm] => ADP [cytosol] + H+ [cytosol] + Magnesium [cytosol] + Phosphate [cytosol]
   Genes: EDV00509_1 or EDV00836_1

10. Manganese (Mn+2) transport out via proton antiport (periplasm) (MN2t3pp)
   Mn2+ [cytosol] + H+ [periplasm] => H+ [cytosol] + Mn2+ [periplasm]
   Genes: EDV01532_1

11. Nitrious oxide transport (diffusion) (N2Otpp)
   Nitrous oxide [periplasm] <=> Nitrous oxide [cytosol]
   Genes: none (spontaneous)

12. Sodium transport out via proton antiport (cytoplasm to periplasm) (NAt3pp)
   Sodium [cytosol] + H+ [periplasm] => H+ [cytosol] + Sodium [periplasm]
   Genes: EDV00254_1 or EDV00283_1 or EDV02518_1

13. Ammonia reversible transport (periplasm) (NH4tpp)
   Ammonium [periplasm] <=> Ammonium [cytosol]
   Genes: EDV00706_1 (can also be spontaneous)

14. Phosphate transport via ABC system (uptake, periplasm) (PIuabcpp), EC 3.6.3.27
   ATP [cytosol] + H2O [cytosol] + Phosphate [periplasm] => ADP [cytosol] + H+ [cytosol] + 2 Phosphate [cytosol]
   Genes: EDV01491_1 and EDV01492_1 and EDV01493_1 and EDV01494_1

15. Sulfate transport in via proton symport (periplasm to cytoplasm) (SO4t2pp)
   H+ [periplasm] + Sulfate [periplasm] => H+ [cytosol] + Sulfate [cytosol]

16. Zinc (Zn+2) transport out via proton antiport (periplasm) (ZN2t3pp)
   Zinc [cytosol] + H+ [periplasm] => H+ [cytosol] + Zinc [periplasm]
   Genes: EDV01532_1

17. Cadmium (Cd+2) transport out via proton antiport (periplasm) (CD2t3pp)
   Cadmium [cytosol] + H+ [periplasm] => H+ [cytosol] + Cadmium [periplasm]
   Genes: EDV01532_1

18. Cadmium (+2) transport in via permease (no H+) (CD2tpp)
   Cadmium [periplasm] => Cadmium [cytosol]

19. Potassium transport in via proton symport (periplasm) (Kt2pp)
   H+ [periplasm] + Potassium [periplasm] => H+ [cytosol] + Potassium [cytosol]
   Genes: EDV01870_1 or (EDV00202_1 and EDV01870_1)

20. Potassium transport out via proton antiport (periplasm) (Kt3pp)
   Potassium [cytosol] + H+ [periplasm] => H+ [cytosol] + Potassium [periplasm]
   Genes: EDU99691_1 or EDV00254_1

21. Nickle (Ni+2) transport out via proton antiport (periplasm) (NI2t3pp)
   Nickel [cytosol] + H+ [periplasm] => H+ [cytosol] + Nickel [periplasm]
   Genes: EDV01532_1

22. Nickel transport via ABC system (uptake, periplasm) (NI2uabcpp), EC 3.6.3.24
   ATP [cytosol] + H2O [cytosol] + Nickel [periplasm] => ADP [cytosol] + H+ [cytosol] + Nickel [cytosol] + Phosphate [cytosol]
   Genes: EDV00509_1